Cardiolipin Biosynthesis CL(14:1(9Z)/18:2(9Z,12Z)/20:4(5Z,8Z,11Z,14Z)/20:4(8Z,11Z,14Z,17Z)) (SMP0097571, PW098594)

Organism: Drosophila melanogaster
Category: Metabolite Pathway / Metabolic

Summary
Cardiolipin (CL) is an important component of the inner mitochondrial membrane where it constitutes about 20% of the total lipid composition. It is essential for the optimal function of numerous enzymes that are involved in mitochondrial energy metabolism (Wikipedia). Cardiolipin biosynthesis occurs mainly in the mitochondria, but there also exists an alternative synthesis route for CDP-diacylglycerol that takes place in the endoplasmic reticulum. This second route may supplement this pathway. All membrane-localized enzymes are coloured dark green in the image. First, dihydroxyacetone phosphate (or glycerone phosphate) from glycolysis is used by the cytosolic enzyme glycerol-3-phosphate dehydrogenase [NAD(+)] to synthesize sn-glycerol 3-phosphate. Second, the mitochondrial outer membrane enzyme glycerol-3-phosphate acyltransferase esterifies an acyl-group to the sn-1 position of sn-glycerol 3-phosphate to form 1-acyl-sn-glycerol 3-phosphate (lysophosphatidic acid or LPA). Third, the enzyme 1-acyl-sn-glycerol-3-phosphate acyltransferase converts LPA into phosphatidic acid (PA or 1,2-diacyl-sn-glycerol 3-phosphate) by esterifying an acyl-group to the sn-2 position of the glycerol backbone. PA is then transferred to the inner mitochondrial membrane to continue cardiolipin synthesis. Fourth, magnesium-dependent phosphatidate cytidylyltransferase catalyzes the conversion of PA into CDP-diacylglycerol. Fifth, CDP-diacylglycerol--glycerol-3-phosphate 3-phosphatidyltransferase synthesizes phosphatidylglycerophosphate (PGP). Sixth, phosphatidylglycerophosphatase and protein-tyrosine phosphatase dephosphorylates PGP to form phosphatidylglycerol (PG). Last, cardiolipin synthase catalyzes the synthesis of cardiolipin by transferring a phosphatidyl group from a second CDP-diacylglycerol to PG. It requires a divalent metal cation cofactor.

Reactions and transport
1. NADH + Dihydroxyacetone phosphate + Hydrogen Ion => NAD + Glycerol 3-phosphate; catalysed by Glycerol-3-phosphate dehydrogenase [NAD(+)], cytoplasmic (Gpdh)
2. Myristoleoyl-CoA + Glycerol 3-phosphate => Coenzyme A + LPA(14:1(9Z)/0:0); catalysed by BcDNA.GH07066 (mino)
3. Linoleoyl-CoA + LPA(14:1(9Z)/0:0) => Coenzyme A + PA(14:1(9Z)/18:2(9Z,12Z)); catalysed by 1-acyl-sn-glycerol-3-phosphate acyltransferase (Agpat1)
4. Transport: PA(14:1(9Z)/18:2(9Z,12Z)) [Mitochondrial Outer Membrane] => PA(14:1(9Z)/18:2(9Z,12Z)) [Mitochondrial Inner Membrane]
5. Cytidine triphosphate + PA(14:1(9Z)/18:2(9Z,12Z)) => CDP-DG(14:1(9Z)/18:2(9Z,12Z)) + Pyrophosphate; catalysed by Phosphatidate cytidylyltransferase (CdsA-RA); EC 2.7.7.41
6. CDP-DG(14:1(9Z)/18:2(9Z,12Z)) + Glycerol 3-phosphate => Cytidine monophosphate + PGP(14:1(9Z)/18:2(9Z,12Z)); catalysed by CDP-diacylglycerol--glycerol-3-phosphate 3-phosphatidyltransferase (PL D); EC 2.7.8.5
7. Water + PGP(14:1(9Z)/18:2(9Z,12Z)) => PG(14:1(9Z)/18:2(9Z,12Z)) + Phosphate; catalysed by Phosphatidylglycerophosphatase and protein-tyrosine phosphatase 1 (PTPMT1)
8. PG(14:1(9Z)/18:2(9Z,12Z)) + CDP-DG(20:4(5Z,8Z,11Z,14Z)/20:4(8Z,11Z,14Z,17Z)) => Cytidine monophosphate + CL(14:1(9Z)/18:2(9Z,12Z)/20:4(5Z,8Z,11Z,14Z)/20:4(8Z,11Z,14Z,17Z)); catalysed by Probable cardiolipin synthase (CMP-forming) (CLS)

Linked pathways
Glycolysis via Dihydroxyacetone phosphate

Proteins
Phosphatidate cytidylyltransferase (CdsA-RA, B6IDT4); BcDNA.GH07066 (mino, Q9Y137); 1-acyl-sn-glycerol-3-phosphate acyltransferase (Agpat1, Q9VYJ4); Glycerol-3-phosphate dehydrogenase [NAD(+)], cytoplasmic (Gpdh, Q9VML0); CDP-diacylglycerol--glycerol-3-phosphate 3-phosphatidyltransferase (PL D, Q9VE36); Phosphatidylglycerophosphatase and protein-tyrosine phosphatase 1 (PTPMT1, Q9VCI6); Probable cardiolipin synthase (CMP-forming) (CLS, Q9VBN4)

Metabolites
CDP-DG(14:1(9Z)/18:2(9Z,12Z)); CDP-DG(20:4(5Z,8Z,11Z,14Z)/20:4(8Z,11Z,14Z,17Z)); CL(14:1(9Z)/18:2(9Z,12Z)/20:4(5Z,8Z,11Z,14Z)/20:4(8Z,11Z,14Z,17Z)); Coenzyme A; Cytidine monophosphate; Cytidine triphosphate; Dihydroxyacetone phosphate; Glycerol 3-phosphate; Hydrogen Ion; LPA(14:1(9Z)/0:0); Linoleoyl-CoA; Myristoleoyl-CoA; NAD; NADH; PA(14:1(9Z)/18:2(9Z,12Z)); PG(14:1(9Z)/18:2(9Z,12Z)); PGP(14:1(9Z)/18:2(9Z,12Z)); Phosphate; Pyrophosphate; Water

References
PMID 21676256, PMID 22409430, PMID 21985965, PMID 10731132, PMID 12537568, PMID 12537572